blankName (saracardoso/Metabolic_Models): Cholesterol metabolism
Organism: Homo sapiens
57 reactions and 31 genes.

1. MAR01437, EC 2.3.3.10
   acetoacetyl-CoA + acetyl-CoA + H2O -> CoA + H+ + HMG-CoA  (cytosol)
   Genes: HMGCS1
   Evidence: PMID 7913309, 11087424, 11108725, 1358203, 7893153

2. MAR01451, EC 4.1.1.33
   (R)-5-diphosphomevalonate + ATP -> ADP + CO2 + isopentenyl-pPP + Pi  (cytosol)
   Genes: MVD
   Evidence: PMID 8626466, 11108725, 12121718, 12520181, 12736493, 12913254, 14972328, 15467276, 17180682, 8626466, 9375384

3. MAR01457, EC 2.5.1.1, 2.5.1.10, 2.5.1.29
   dimethylallyl-PP + isopentenyl-pPP -> geranyl-PP + PPi  (cytosol)
   Genes: GGPS1 or FDPS
   Evidence: PMID 10026212, 9741684, 16684881, 11108725, 12121718, 17180682, 7295734, 8119922, 8188698

4. MAR01460, EC 2.5.1.1, 2.5.1.10, 2.5.1.29
   geranyl-PP + isopentenyl-pPP -> farnesyl-PP + PPi  (cytosol)
   Genes: GGPS1 or FDPS
   Evidence: PMID 10026212, 9741684, 16684881, 11108725, 12121718, 17180682, 7295734, 8119922, 8188698

5. MAR01531, EC 1.14.13.15
   H+ + NADH + O2 + provitamin D3 -> 27alpha-hydroxy-7-dehydrocholesterol + H2O + NAD+  (cytosol)
   Genes: CYP27A1
   Evidence: PMID 11254748, 12581873

6. MAR01570, EC 1.3.1.72
   H+ + NADPH + zymosterol -> cholestenol + NADP+  (cytosol)
   Genes: DHCR24
   Evidence: PMID 12162789, 9291139, 9638657 Closed in the default model.

7. MAR01577, EC 4.1.3.4
   HMG-CoA -> acetoacetate + acetyl-CoA  (mitochondria)
   Genes: HMGCL or HMGCLL1
   Evidence: PMID 8440722, 164460, 8440722 Closed in the default model.

8. MAR01576, EC 6.2.1.16
   acetoacetate + ATP + CoA -> acetoacetyl-CoA + AMP + PPi  (mitochondria)
   Genes: AACS
   Evidence: PMID 4073493

9. MAR03105, EC 2.3.1.9
   acetoacetyl-CoA + CoA <-> 2 acetyl-CoA  (peroxisome)
   Genes: ACAT2
   Evidence: PMID 10064897, 10806397, 1121274, 11330060, 15733928, 1679347, 16927236, 17236799, 1735445, 1979337, 3194209, 6131897, 6378901, 7911016, 8241273

10. MAR04630, EC 1.1.1.34
   2 H+ + HMG-CoA + 2 NADPH -> (R)-mevalonate + CoA + 2 NADP+  (peroxisome)
   Genes: HMGCR
   Evidence: PMID 10698924, 11108725, 12454262, 3745272, 3883347

11. Mevalonate Kinase (ATP) (MAR01520), EC 2.7.1.36
   (R)-mevalonate + ATP -> ADP + H+ + (R)-5-phosphomevalonate  (peroxisome)
   Genes: MVK
   Evidence: PMID 11111079

12. Phosphomevalonate Kinase (MAR01628), EC 2.7.4.2
   ATP + (R)-5-phosphomevalonate -> ADP + (R)-5-diphosphomevalonate  (peroxisome)
   Genes: PMVK
   Evidence: PMID 11111079

13. Diphosphomevalonate Decarboxylase (MAR00441), EC 4.1.1.33
   ATP + (R)-5-diphosphomevalonate -> ADP + CO2 + isopentenyl-pPP + Pi  (peroxisome)
   Genes: MVD
   Evidence: PMID 8188698

14. Dimethylallyltranstransferase (MAR00285), EC 2.5.1.1
   isopentenyl-pPP + dimethylallyl-PP -> PPi + geranyl-PP  (peroxisome)
   Genes: FDPS
   Evidence: PMID 8188698 Closed in the default model.

15. Geranyltranstransferase (MAR01397), EC 2.5.1.10
   isopentenyl-pPP + geranyl-PP -> PPi + farnesyl-PP  (peroxisome)
   Genes: FDPS
   Evidence: PMID 8188698 Closed in the default model.

16. Isopentenyl-Diphosphate D-Isomerase (MAR01468), EC 5.3.3.2
   isopentenyl-pPP -> dimethylallyl-PP  (peroxisome)
   Genes: IDI1 or IDI2
   Evidence: PMID 11111079 Closed in the default model.

17. Hydroxymethylglutaryl Coenzyme A Lyase (MAR01449), EC 4.1.3.4
   HMG-CoA -> acetyl-CoA + acetoacetate  (peroxisome)
   Genes: HMGCL
   Evidence: PMID 11111079

18. Cytochrome P450 Lanosterol 14-Alpha-Demethylase (NADP) (MAR01497), EC 1.14.14.1
   2 H+ + lanosterol + 3 NADPH + 3 O2 -> 4,4-dimethyl-5alpha-cholesta-8,14,24-trien-3beta-ol + formate + 4 H2O + 3 NADP+  (cytosol)
   Genes: CYP4F8
   Evidence: PMID 10405341

19. Cholesterol Monooxygenase (MAR01578)
   cholesterol + H+ + NADPH + O2 <-> H2O + NADP+ + 20-hydroxycholesterol  (mitochondria)
   Evidence: PMID 1525048

20. Squalene Synthase (MAR01715), EC 2.5.1.21
   H+ + NADPH + 2 farnesyl-PP -> NADP+ + 2 PPi + squalene  (endoplasmic reticulum)
   Genes: FDFT1
   Evidence: PMID 1318747

21. Squalene Epoxidase, Endoplasmic Reticular (NADP) (MAR01714), EC 1.14.99.7
   H+ + NADPH + O2 + squalene -> H2O + NADP+ + squalene 2,3-oxide  (endoplasmic reticulum)
   Genes: SQLE
   Evidence: PMID 1964954

22. Lanosterol Synthase (MAR01498), EC 5.4.99.7
   squalene 2,3-oxide -> lanosterol  (endoplasmic reticulum)
   Genes: LSS
   Evidence: PMID 17925399, 17925400, 18830876, 18830877

23. Lanosterol, NADPH:Oxygen Oxidoreductase (14-Methyl Cleaving) (MAR02200), EC 1.14.13.70
   2 H+ + 3 NADPH + 3 O2 + lanosterol -> formate + 4 H2O + 3 NADP+ + 4,4-dimethyl-5alpha-cholesta-8,14,24-trien-3beta-ol  (endoplasmic reticulum)
   Genes: CYP51A1
   Evidence: PMID 11969204, 7946524

24. C-14 Sterol Reductase (MAR00101), EC 1.3.1.70
   H+ + NADPH + 4,4-dimethyl-5alpha-cholesta-8,14,24-trien-3beta-ol -> NADP+ + 14-demethyllanosterol  (endoplasmic reticulum)
   Genes: TM7SF2
   Evidence: PMID 16784888

25. C-4 Sterol Methyl Oxidase (4, 4-Dimethylzymosterol) (MAR00116), EC 4.2.1.17
   3 H+ + 3 NADPH + 3 O2 + 14-demethyllanosterol -> 4 H2O + 3 NADP+ + 4alpha-carboxy-4beta-methyl-5alpha-cholesta-8,24-dien-3beta-ol  (endoplasmic reticulum)
   Genes: MSMO1

26. C-3 Sterol Dehydrogenase (4-Methylzymosterol) (MAR00113)
   NADP+ + 4alpha-carboxy-4beta-methyl-5alpha-cholesta-8,24-dien-3beta-ol -> CO2 + H+ + NADPH + 3-keto-4-methylzymosterol  (endoplasmic reticulum)
   Genes: NSDHL
   Evidence: PMID 10710235, 14506130

27. C-4 Methyl Sterol Oxidase (MAR00117)
   NADP+ + O2 + 3-keto-4-methylzymosterol -> CO2 + H+ + NADPH + Zymosterol Intermediate 2  (endoplasmic reticulum)
   Genes: NSDHL Closed in the default model.

28. C-3 Sterol Keto Reductase (Zymosterol) (MAR00115), EC 4.2.1.17
   H+ + NADPH + Zymosterol Intermediate 2 -> NADP+ + zymosterol  (endoplasmic reticulum)
   Genes: HSD17B4
   Evidence: PMID 12829805 Closed in the default model.

29. 3-Beta-Hydroxysteroid-Delta (8), Delta (7)-Isomerase (MAR00443), EC 5.3.3.5
   zymosterol -> 5alpha-cholesta-7,24-dien-3beta-ol  (endoplasmic reticulum)
   Genes: EBP
   Evidence: PMID 10391219

30. Lathosterol Oxidase (MAR01508), EC 1.3.3.2
   H+ + NADPH + O2 + 5alpha-cholesta-7,24-dien-3beta-ol -> 2 H2O + NADP+ + 7-dehydrodesmosterol  (endoplasmic reticulum)
   Genes: SC5D
   Evidence: PMID 10344195

31. 7-Dehydrocholesterol Reductase (MAR00227), EC 1.3.1.21
   H+ + NADPH + 7-dehydrodesmosterol -> NADP+ + desmosterol  (endoplasmic reticulum)
   Genes: DHCR7
   Evidence: PMID 9465114

32. 24-Dehydrocholesterol Reductase [Precursor] (MAR00222), EC 2.3.1.42
   FADH2 + desmosterol -> cholesterol + FAD  (endoplasmic reticulum)
   Genes: DHCR24
   Evidence: PMID 17984220, 19520779, 19520780 Closed in the default model.

33. Desmosterol Reductase (MAR08218)
   H+ + NADPH + desmosterol -> cholesterol + NADP+  (endoplasmic reticulum)
   Genes: DHCR24
   Evidence: PMID 17015489, 18216769, 6833883, 11229876

34. Delta24-Sterol Reductase (MAR02337), EC 1.3.1.72
   H+ + NADPH + zymosterol -> NADP+ + cholestenol  (endoplasmic reticulum)
   Genes: DHCR24
   Evidence: PMID 12162789, 9291139, 9638657 Closed in the default model.

35. 3-Beta-Hydroxysteroid-Delta (8), Delta (7)-Isomerase (MAR00445), EC 5.3.3.5
   cholestenol -> lathosterol  (endoplasmic reticulum)
   Genes: EBP
   Evidence: PMID 10391219

36. Lathosterol Oxidase (MAR01510), EC 1.3.3.2
   H+ + NADPH + O2 + lathosterol -> 2 H2O + NADP+ + provitamin D3  (endoplasmic reticulum)
   Genes: SC5D or CYP7A1
   Evidence: PMID 10344195 Closed in the default model.

37. 7-Dehydrocholesterol Reductase (MAR00228), EC 1.3.1.21
   H+ + NADPH + provitamin D3 -> cholesterol + NADP+  (endoplasmic reticulum)
   Genes: DHCR7
   Evidence: PMID 15670717

38. Lanosterol D24-Reductase (MAR02206), EC 1.3.1.72
   NADP+ + lathosterol -> H+ + NADPH + 5alpha-cholesta-7,24-dien-3beta-ol  (endoplasmic reticulum)
   Genes: DHCR24
   Evidence: PMID 7946524 Closed in the default model.

39. 5Alpha-Cholest-7-En-3Beta-Ol Delta7-Delta8-Isomerase (MAR02339), EC 5.3.3.5
   lathosterol <-> cholestenol  (endoplasmic reticulum)
   Genes: EBP
   Evidence: PMID 12133002, 4475632, 5810070

40. C-4 Methyl Sterol Oxidase (MAR00118)
   NAD+ + O2 + 3-keto-4-methylzymosterol -> CO2 + H+ + NADH + Zymosterol Intermediate 2  (endoplasmic reticulum)
   Genes: MSMO1 or NSDHL Closed in the default model.

41. Hydroxysteroid (17-Beta) Dehydrogenase 7 (MAR02301), EC 1.1.1.270
   3 H+ + NADP+ + 3-keto-4-methylzymosterol <-> NADPH + 4alpha-methylzymosterol  (endoplasmic reticulum)
   Genes: HSD17B7
   Evidence: PMID 10544267, 12732193, 12829805

42. Biosynthesis of Steroids Enzyme Catalyzed (MAR02302)
   2 H2O + 4alpha-methylzymosterol -> CO2 + 6 H+ + zymosterol  (endoplasmic reticulum)
   Evidence: PMID 11108725

43. C-3 Sterol Dehydrogenase (4-Methylzymosterol) (MAR00114)
   NAD+ + 4alpha-carboxy-4beta-methyl-5alpha-cholesta-8,24-dien-3beta-ol -> CO2 + H+ + NADH + 3-keto-4-methylzymosterol  (endoplasmic reticulum)
   Genes: NSDHL
   Evidence: PMID 12829805 Closed in the default model.

44. 4, 4-Dimethyl-5A-Cholesta-8, 24-Dien-3B-Ol:NADP+ D14-Oxidoreductase (MAR02199), EC 1.3.1.70
   NADP+ + 14-demethyllanosterol <-> H+ + NADPH + 4,4-dimethyl-5alpha-cholesta-8,14,24-trien-3beta-ol  (endoplasmic reticulum)
   Genes: TM7SF2
   Evidence: PMID 11969204, 7946524

45. Methylsterol Monooxygenase (MAR02300), EC 1.14.13.72
   H+ + NADPH + 2 O2 + 14-demethyllanosterol -> 2 H2O + NADP+ + 4alpha-carboxy-4beta-methyl-5alpha-cholesta-8,24-dien-3beta-ol  (endoplasmic reticulum)
   Evidence: PMID 14653780, 6299366, 7430141 Closed in the default model.

46. Presqualene Diphosphate:Farnesyl-Diphosphate Farnesyltransferase (MAR02147), EC 2.5.1.21
   H+ + NADPH + presqualene-PP <-> NADP+ + PPi + squalene  (endoplasmic reticulum)
   Genes: FDFT1
   Evidence: PMID 10449533, 1527001, 7864626, 8509416

47. Farnesyl-Diphosphate:Farnesyl-Diphosphate Farnesyltransferase (MAR02026), EC 2.5.1.21
   2 farnesyl-PP <-> PPi + presqualene-PP  (endoplasmic reticulum)
   Genes: FDFT1
   Evidence: PMID 11108725, 1527001, 17180682, 7864626, 8509416

48. RE3180C (MAR03536)
   3 24,25-dihydrolanosterol + CO2 <-> 2 H2O + 3 4,4-Dimethylcholesta-8(9),14-Dien-3Beta-Ol + 4 One Carbon Unit  (cytosol)
   Evidence: PMID 11111101

49. Delta14-Sterol Reductase (MAR03420), EC 1.3.1.70
   H+ + NADPH + 4,4-Dimethylcholesta-8(9),14-Dien-3Beta-Ol <-> 4,4-dimethyl-5alpha-cholesta-8-en-3-beta-ol + NADP+  (cytosol)
   Genes: TM7SF2
   Evidence: PMID 11111101

50. RE3181C (MAR03598)
   CO2 + 3 lanosterol -> 3 4,4-dimethyl-5alpha-cholesta-8,14,24-trien-3beta-ol + 2 H2O + 4 One Carbon Unit  (cytosol)
   Evidence: PMID 11111101

51. Hydrolysis of 1-Gamma-Linolenoyl-Cholesterol, Cholesterol-Ester (18:3, Delta 6, 9, 12) (MAR09942), EC 3.1.1.13
   H2O + 1-Gamma-Linolenoyl-Cholesterol, Cholesterol-Ester (18:3, Delta 6, 9, 12) -> cholesterol + gamma-linolenate + H+  (lysosome)
   Genes: LIPA or CEL
   Evidence: PMID 377822

52. Hydrolysis of 1-Linoleoyl-Cholesterol, Cholesterol-Ester (18:2, Delta 9, 12) (MAR09943), EC 3.1.1.13
   H2O + 1-Linoleoyl-Cholesterol, Cholesterol-Ester (18:2, Delta 9, 12) -> cholesterol + H+ + linoleate  (lysosome)
   Genes: LIPA or CEL
   Evidence: PMID 377822

53. Hydrolysis of 1-Vaccenoyl-Cholesterol, Cholesterol-Ester (18:1, Delta 11) (MAR09944), EC 3.1.1.13
   H2O + 1-Vaccenoyl-Cholesterol, Cholesterol-Ester (18:1, Delta 11) -> cholesterol + cis-vaccenic acid + H+  (lysosome)
   Genes: LIPA or CEL
   Evidence: PMID 377822

54. Hydrolysis of 1-Timnodnoyl-Cholesterol, Cholesterol-Ester (20:5, Delta 5, 8, 11, 14, 17) (MAR09945), EC 3.1.1.13
   H2O + 1-Timnodnoyl-Cholesterol, Cholesterol-Ester (20:5, Delta 5,8,11,14,17) -> cholesterol + EPA + H+  (lysosome)
   Genes: LIPA or CEL
   Evidence: PMID 377822

55. Hydrolysis of Cholesteryl Arachidonate, Cholesterol-Ester (20:4, Delta 5, 8, 11, 14) (MAR09946), EC 3.1.1.13
   H2O + Cholesteryl Arachidonate, Cholesterol-Ester (20:4, Delta 5,8,11,14) -> arachidonate + cholesterol + H+  (lysosome)
   Genes: LIPA or CEL
   Evidence: PMID 377822

56. Hydrolysis of Cholesteryl Docosahexanoate, Cholesterol-Ester (22:6, Delta 4, 7, 10, 13, 16, 19) (MAR09947), EC 3.1.1.13
   H2O + Cholesteryl Docosahexanoate, Cholesterol-Ester (22:6, Delta 4,7,10,13,16,19) -> cholesterol + DHA + H+  (lysosome)
   Genes: LIPA or CEL
   Evidence: PMID 377822

57. Formation of Mevalonate-Lactone (MAR11506)
   (R)-mevalonate + H+ -> H2O + Mevalonate-Lactone  (cytosol)
   Evidence: PMID 11522061 Closed in the default model.